Transport Outer Membrane Porin in Salmonella enterica subsp. enterica serovar Typhimurium str. LT2 (part 2 of 2)
Subsystem of salmonella_gem (brianjamesschmidt/gim3e), a genome-scale metabolic model of Salmonella enterica subsp. enterica serovar Typhimurium str. LT2. It holds 267 reactions and 4 genes.

- GMP [extracellular] <-> GMP [periplasm]. GMP transport via diffusion extracellular to periplasm, encoded by phoE [STM0320] or ompF [STM0999] or ompN [STM1473] or ompC [STM2267].
- Guanosine [extracellular] <-> Guanosine [periplasm]. guanosine transport via diffusion extracellular to periplasm, encoded by phoE [STM0320] or ompF [STM0999] or ompN [STM1473] or ompC [STM2267].
- Oxidized-glutathione [extracellular] <-> Oxidized-glutathione [periplasm]. glutathione ox transport via diffusion extracellular to periplasm, encoded by phoE [STM0320] or ompF [STM0999] or ompN [STM1473] or ompC [STM2267].
- Reduced-glutathione [extracellular] <-> Reduced-glutathione [periplasm]. glutathione transport via diffusion extracellular to periplasm, encoded by phoE [STM0320] or ompF [STM0999] or ompN [STM1473] or ompC [STM2267].
- GTP [extracellular] <-> GTP [periplasm]. GTP transport via diffusion extracellular to periplasm, encoded by phoE [STM0320] or ompF [STM0999] or ompN [STM1473] or ompC [STM2267].
- Hydrogen-peroxide [extracellular] <-> Hydrogen-peroxide [periplasm]. hydrogen peroxide transport via diffusion external, encoded by phoE [STM0320] or ompF [STM0999] or ompN [STM1473] or ompC [STM2267].
- Hydrogen-sulfide [extracellular] <-> Hydrogen-sulfide [periplasm]. h2s transport via diffusion extracellular to periplasm, encoded by phoE [STM0320] or ompF [STM0999] or ompN [STM1473] or ompC [STM2267].
- H2 [extracellular] <-> H2 [periplasm]. hydrogen transport via diffusion extracellular to periplasm, encoded by phoE [STM0320] or ompF [STM0999] or ompN [STM1473] or ompC [STM2267].
- 3-hydroxycinnamic-acid [extracellular] <-> 3-hydroxycinnamic-acid [periplasm]. 3 hydroxycinnamic acid transport via diffusion extracellular to periplasm, encoded by phoE [STM0320] or ompF [STM0999] or ompN [STM1473] or ompC [STM2267].
- Hg2 [extracellular] <-> Hg2 [periplasm]. mercury Hg2 transport via diffusion extracellular to periplasm, encoded by phoE [STM0320] or ompF [STM0999] or ompN [STM1473] or ompC [STM2267].
- L-Histidine [extracellular] <-> L-Histidine [periplasm]. L histidine transport via diffusion extracellular to periplasm, encoded by phoE [STM0320] or ompF [STM0999] or ompN [STM1473] or ompC [STM2267].
- L-Homoserine [extracellular] <-> L-Homoserine [periplasm]. L homoserine transport via diffusion extracellular to periplasm, encoded by phoE [STM0320] or ompF [STM0999] or ompN [STM1473] or ompC [STM2267].
- 3-3-hydroxy-phenyl-propionate [extracellular] <-> 3-3-hydroxy-phenyl-propionate [periplasm]. 3 3 hydroxyphenyl propionate transport via diffusion extracellular to periplasm, encoded by phoE [STM0320] or ompF [STM0999] or ompN [STM1473] or ompC [STM2267].
- Hexanoate-n-C60 [extracellular] <-> Hexanoate-n-C60 [periplasm]. Hexanoate transport via diffusion extracellular to periplasm, encoded by phoE [STM0320] or ompF [STM0999] or ompN [STM1473] or ompC [STM2267].
- Hypoxanthine [extracellular] <-> Hypoxanthine [periplasm]. Hypoxanthine transport via diffusion extracellular to periplasm, encoded by phoE [STM0320] or ompF [STM0999] or ompN [STM1473] or ompC [STM2267].
- H [extracellular] <-> H [periplasm]. proton transport via diffusion extracellular to periplasm, encoded by ompF [STM0999] or ompN [STM1473] or ompC [STM2267] or phoE [STM0320].
- L-Idonate [extracellular] <-> L-Idonate [periplasm]. L idonate transport via diffusion extracellular to periplasm, encoded by phoE [STM0320] or ompF [STM0999] or ompN [STM1473] or ompC [STM2267].
- L-Isoleucine [extracellular] <-> L-Isoleucine [periplasm]. L isoleucine transport via diffusion extracellular to periplasm, encoded by phoE [STM0320] or ompF [STM0999] or ompN [STM1473] or ompC [STM2267].
- IMP [extracellular] <-> IMP [periplasm]. IMP transport via diffusion extracellular to periplasm, encoded by phoE [STM0320] or ompF [STM0999] or ompN [STM1473] or ompC [STM2267].
- Indole [extracellular] <-> Indole [periplasm]. Indole transport via diffusion extracellular to periplasm, encoded by phoE [STM0320] or ompF [STM0999] or ompN [STM1473] or ompC [STM2267].
- myo-Inositol [extracellular] <-> myo-Inositol [periplasm]. inositol transport via diffusion extracellular to periplasm, encoded by phoE [STM0320] or ompF [STM0999] or ompN [STM1473] or ompC [STM2267].
- Isethionic-acid [extracellular] <-> Isethionic-acid [periplasm]. isethionate transport via diffusion extracellular to periplasm, encoded by phoE [STM0320] or ompF [STM0999] or ompN [STM1473] or ompC [STM2267].
- potassium [extracellular] <-> potassium [periplasm]. potassium transport via diffusion extracellular to periplasm, encoded by phoE [STM0320] or ompF [STM0999] or ompN [STM1473] or ompC [STM2267].
- Lactose [extracellular] <-> Lactose [periplasm]. Lactose transport via diffusion extracellular to periplasm, encoded by phoE [STM0320] or ompF [STM0999] or ompN [STM1473] or ompC [STM2267].
- L-Leucine [extracellular] <-> L-Leucine [periplasm]. L leucine transport via diffusion extracellular to periplasm, encoded by phoE [STM0320] or ompF [STM0999] or ompN [STM1473] or ompC [STM2267].
- L-Lysine [extracellular] <-> L-Lysine [periplasm]. L lysine transport via diffusion extracellular to periplasm, encoded by phoE [STM0320] or ompF [STM0999] or ompN [STM1473] or ompC [STM2267].
- L-Lyxose [extracellular] <-> L-Lyxose [periplasm]. L Lyxose transport via diffusion extracellular to periplasm, encoded by phoE [STM0320] or ompF [STM0999] or ompN [STM1473] or ompC [STM2267].
- L-Lactate [extracellular] <-> L-Lactate [periplasm]. L lactate transport via diffusion extracellular to periplasm, encoded by phoE [STM0320] or ompF [STM0999] or ompN [STM1473] or ompC [STM2267].
- D-Malate [extracellular] <-> D-Malate [periplasm]. D Malate transport via diffusion extracellular to periplasm, encoded by ompN [STM1473] or ompF [STM0999] or ompC [STM2267] or phoE [STM0320].
- L-Malate [extracellular] <-> L-Malate [periplasm]. Malate transport via diffusion extracellular to periplasm, encoded by phoE [STM0320] or ompF [STM0999] or ompN [STM1473] or ompC [STM2267].
- D-Mannose-6-phosphate [extracellular] <-> D-Mannose-6-phosphate [periplasm]. Mannose 6 phosphate transport via diffusion extracellular to periplasm, encoded by phoE [STM0320] or ompF [STM0999] or ompN [STM1473] or ompC [STM2267].
- 2-alpha-D-Mannosyl-D-glycerate [extracellular] <-> 2-alpha-D-Mannosyl-D-glycerate [periplasm]. 2 O alpha mannosyl D glycerate transport via diffusion extracellular to periplasm, encoded by phoE [STM0320] or ompF [STM0999] or ompN [STM1473] or ompC [STM2267].
- D-Mannose [extracellular] <-> D-Mannose [periplasm]. D mannose transport via diffusion extracellular to periplasm, encoded by phoE [STM0320] or ompF [STM0999] or ompN [STM1473] or ompC [STM2267].
- Melibiose [extracellular] <-> Melibiose [periplasm]. melibiose transport via diffusion extracellular to periplasm, encoded by phoE [STM0320] or ompF [STM0999] or ompN [STM1473] or ompC [STM2267].
- D-Methionine [extracellular] <-> D-Methionine [periplasm]. D methionine transport via diffusion extracellular to periplasm, encoded by ompN [STM1473] or ompC [STM2267] or phoE [STM0320] or ompF [STM0999].
- L-Methionine-Sulfoxide [extracellular] <-> L-Methionine-Sulfoxide [periplasm]. L methionine S oxide diffusion extracellular, encoded by phoE [STM0320] or ompF [STM0999] or ompN [STM1473] or ompC [STM2267].
- L-methionine-R-sulfoxide [extracellular] <-> L-methionine-R-sulfoxide [periplasm]. L methionine R oxide diffusion extracellular, encoded by phoE [STM0320] or ompF [STM0999] or ompN [STM1473] or ompC [STM2267].
- L-Methionine [extracellular] <-> L-Methionine [periplasm]. L methionine transport via diffusion extracellular to periplasm, encoded by phoE [STM0320] or ompF [STM0999] or ompN [STM1473] or ompC [STM2267].
- magnesium [extracellular] <-> magnesium [periplasm]. magnesium Mg2 transport via diffusion extracellular to periplasm, encoded by phoE [STM0320] or ompF [STM0999] or ompN [STM1473] or ompC [STM2267].
- S-Methyl-L-methionine [extracellular] <-> S-Methyl-L-methionine [periplasm]. S methyl L methionine transport via diffusion extracellular to periplasm, encoded by phoE [STM0320] or ompF [STM0999] or ompN [STM1473] or ompC [STM2267].
- D-Mannitol [extracellular] <-> D-Mannitol [periplasm]. mannitol transport via diffusion extracellular to periplasm, encoded by phoE [STM0320] or ompF [STM0999] or ompN [STM1473] or ompC [STM2267].
- Mn2 [extracellular] <-> Mn2 [periplasm]. Manganese Mn2 transport via diffusion extracellular to periplasm, encoded by phoE [STM0320] or ompF [STM0999] or ompN [STM1473] or ompC [STM2267].
- Molybdate-MoO4 [extracellular] <-> Molybdate-MoO4 [periplasm]. molybdate transport via diffusion extracellular to periplasm, encoded by phoE [STM0320] or ompF [STM0999] or ompN [STM1473] or ompC [STM2267].
- methanesulfonate [extracellular] <-> methanesulfonate [periplasm]. methanesulfonate transport via diffusion extracellular to periplasm, encoded by phoE [STM0320] or ompF [STM0999] or ompN [STM1473] or ompC [STM2267].
- Nitrous-oxide [extracellular] <-> Nitrous-oxide [periplasm]. nitrious oxide transport via diffusion extracellular to periplasm, encoded by phoE [STM0320] or ompF [STM0999] or ompN [STM1473] or ompC [STM2267].
- Nicotinate [extracellular] <-> Nicotinate [periplasm]. Nicotinic acid transport via diffusion extracellular to periplasm, encoded by phoE [STM0320] or ompF [STM0999] or ompN [STM1473] or ompC [STM2267].
- Sodium [extracellular] <-> Sodium [periplasm]. sodium transport via diffusion extracellular to periplasm, encoded by phoE [STM0320] or ompF [STM0999] or ompN [STM1473] or ompC [STM2267].
- Ammonium [extracellular] <-> Ammonium [periplasm]. ammonia transport via diffusion extracellular to periplasm, encoded by phoE [STM0320] or ompF [STM0999] or ompN [STM1473] or ompC [STM2267].
- nickel [extracellular] <-> nickel [periplasm]. nickel transport via diffusion extracellular to periplasm, encoded by phoE [STM0320] or ompF [STM0999] or ompN [STM1473] or ompC [STM2267].
- NMN [extracellular] <-> NMN [periplasm]. NMN transport via diffusion extracellular to periplasm, encoded by phoE [STM0320] or ompF [STM0999] or ompN [STM1473] or ompC [STM2267].
- Nitrite [extracellular] <-> Nitrite [periplasm]. nitrite transport via diffusion extracellular to periplasm, encoded by phoE [STM0320] or ompF [STM0999] or ompN [STM1473] or ompC [STM2267].
- Nitrate [extracellular] <-> Nitrate [periplasm]. nitrate transport via diffusion extracellular to periplasm, encoded by phoE [STM0320] or ompF [STM0999] or ompC [STM2267] or ompN [STM1473].
- Nitric-oxide [extracellular] <-> Nitric-oxide [periplasm]. nitric oxide transport via diffusion extracellular to periplasm, encoded by phoE [STM0320] or ompF [STM0999] or ompN [STM1473] or ompC [STM2267].
- Superoxide-anion [extracellular] <-> Superoxide-anion [periplasm]. superoxide anion transport via diffusion extracellular to periplasm, encoded by phoE [STM0320] or ompF [STM0999] or ompN [STM1473] or ompC [STM2267].
- O2 [extracellular] <-> O2 [periplasm]. oxygen transport via diffusion extracellular to periplasm, encoded by phoE [STM0320] or ompF [STM0999] or ompN [STM1473] or ompC [STM2267].
- octanoate-n-C80 [extracellular] <-> octanoate-n-C80 [periplasm]. Octanoate transport via diffusion extracellular to periplasm, encoded by phoE [STM0320] or ompF [STM0999] or ompN [STM1473] or ompC [STM2267].
- Ornithine [extracellular] <-> Ornithine [periplasm]. ornithine transport via diffusion extracellular to periplasm, encoded by phoE [STM0320] or ompF [STM0999] or ompN [STM1473] or ompC [STM2267].
- Orotate [extracellular] <-> Orotate [periplasm]. Orotate transport via diffusion extracellular to periplasm, encoded by ompN [STM1473] or ompF [STM0999] or phoE [STM0320] or ompC [STM2267].
- Oxaloacetate [extracellular] <-> Oxaloacetate [periplasm]. Oxaloacetate transport via diffusion extracellular to periplasm (EC 5.3.2.2), encoded by ompN [STM1473] or ompF [STM0999] or phoE [STM0320] or ompC [STM2267].
- Phenylacetaldehyde [extracellular] <-> Phenylacetaldehyde [periplasm]. phenethylacetaldehyde transport via diffusion extracellular to periplasm, encoded by phoE [STM0320] or ompF [STM0999] or ompN [STM1473] or ompC [STM2267].
- Phenethylamine [extracellular] <-> Phenethylamine [periplasm]. phenethylamine transport via diffusion extracellular to periplasm, encoded by phoE [STM0320] or ompF [STM0999] or ompN [STM1473] or ompC [STM2267].
- L-Phenylalanine [extracellular] <-> L-Phenylalanine [periplasm]. L phenylalanine transport via diffusion extracellular to periplasm, encoded by phoE [STM0320] or ompF [STM0999] or ompN [STM1473] or ompC [STM2267].
- Phosphate [extracellular] <-> Phosphate [periplasm]. phosphate transport via diffusion extracellular to periplasm, encoded by phoE [STM0320] or ompF [STM0999] or ompN [STM1473] or ompC [STM2267].
- R-Pantothenate [extracellular] <-> R-Pantothenate [periplasm]. Pantothenate transport via diffusion extracellular to periplasm, encoded by phoE [STM0320] or ompF [STM0999] or ompN [STM1473] or ompC [STM2267].
- Propanal [extracellular] <-> Propanal [periplasm]. propanal transport via diffusion extracellular to periplasm, encoded by phoE [STM0320] or ompF [STM0999] or ompN [STM1473] or ompC [STM2267].
- Propionate-n-C30 [extracellular] <-> Propionate-n-C30 [periplasm]. propionate transport via diffusion, encoded by ompN [STM1473] or ompF [STM0999] or ompC [STM2267] or phoE [STM0320].
- Phenylpropanoate [extracellular] <-> Phenylpropanoate [periplasm]. 3 phenylpropionate transport via diffusion extracellular to periplasm, encoded by phoE [STM0320] or ompF [STM0999] or ompN [STM1473] or ompC [STM2267].
- Phosphonate [extracellular] <-> Phosphonate [periplasm]. Phosphonate transport via diffusion extracellular to periplasm, encoded by phoE [STM0320] or ompF [STM0999] or ompN [STM1473] or ompC [STM2267].
- L-Prolinylglycine [extracellular] <-> L-Prolinylglycine [periplasm]. L Prolinylglycine transport via diffusion extracellular to periplasm, encoded by phoE [STM0320] or ompF [STM0999] or ompN [STM1473] or ompC [STM2267].
- L-Proline [extracellular] <-> L-Proline [periplasm]. L proline transport via diffusion extracellular to periplasm, encoded by phoE [STM0320] or ompF [STM0999] or ompN [STM1473] or ompC [STM2267].
- psicoselysine [extracellular] <-> psicoselysine [periplasm]. psicoselysine transporter via diffusion extracellular, encoded by ompC [STM2267] or ompN [STM1473] or phoE [STM0320] or ompF [STM0999].
- O-Phospho-L-serine [extracellular] <-> O-Phospho-L-serine [periplasm]. phospho L serine transport via diffusion extracellular to periplasm, encoded by phoE [STM0320] or ompF [STM0999] or ompN [STM1473] or ompC [STM2267].
- Putrescine [extracellular] <-> Putrescine [periplasm]. putrescine transport via diffusion extracellular to periplasm, encoded by phoE [STM0320] or ompF [STM0999] or ompN [STM1473] or ompC [STM2267].
- Pyruvate [extracellular] <-> Pyruvate [periplasm]. pyruvate transport via diffusion extracellular to periplasm, encoded by phoE [STM0320] or ompF [STM0999] or ompN [STM1473] or ompC [STM2267].
- alpha-D-Ribose-5-phosphate [extracellular] <-> alpha-D-Ribose-5-phosphate [periplasm]. Ribose 5 phosphate transport via diffusion extracellular to periplasm, encoded by phoE [STM0320] or ompF [STM0999] or ompN [STM1473] or ompC [STM2267].
- D-Ribose [extracellular] <-> D-Ribose [periplasm]. ribose transport via diffusion extracellular to periplasm, encoded by phoE [STM0320] or ompF [STM0999] or ompN [STM1473] or ompC [STM2267].
- L-Rhamnose [extracellular] <-> L-Rhamnose [periplasm]. L rhamnose transport via diffusion extracellular to periplasm, encoded by phoE [STM0320] or ompF [STM0999] or ompN [STM1473] or ompC [STM2267].
- D-Sorbitol [extracellular] <-> D-Sorbitol [periplasm]. D sorbitol transport via diffusion extracellular to periplasm, encoded by phoE [STM0320] or ompF [STM0999] or ompN [STM1473] or ompC [STM2267].
- L-Serine [extracellular] <-> L-Serine [periplasm]. L serine transport via diffusion extracellular to periplasm, encoded by phoE [STM0320] or ompF [STM0999] or ompN [STM1473] or ompC [STM2267].
- Shikimate [extracellular] <-> Shikimate [periplasm]. shikimate transport via diffusion extracellular to periplasm, encoded by phoE [STM0320] or ompF [STM0999] or ompN [STM1473] or ompC [STM2267].
- sulfur-dioxide [extracellular] <-> sulfur-dioxide [periplasm]. SO2 transport via diffusion extracellular to periplasm, encoded by phoE [STM0320] or ompF [STM0999] or ompN [STM1473] or ompC [STM2267].
- Sulfite [extracellular] <-> Sulfite [periplasm]. sulfite transport via diffusion extracellular to periplasm, encoded by ompN [STM1473] or ompC [STM2267] or phoE [STM0320] or ompF [STM0999].
- Sulfate [extracellular] <-> Sulfate [periplasm]. sulfate transport via diffusion extracellular to periplasm, encoded by phoE [STM0320] or ompF [STM0999] or ompN [STM1473] or ompC [STM2267].
- Spermidine [extracellular] <-> Spermidine [periplasm]. spermidine transport via diffusion extracellular to periplasm, encoded by phoE [STM0320] or ompF [STM0999] or ompN [STM1473] or ompC [STM2267].
- Succinate [extracellular] <-> Succinate [periplasm]. succinate transport via diffusion extracellular to periplasm, encoded by phoE [STM0320] or ompF [STM0999] or ompN [STM1473] or ompC [STM2267].
- Sucrose [extracellular] <-> Sucrose [periplasm]. sucrose transport transport via diffusion extracellular to periplasm, encoded by phoE [STM0320] or ompF [STM0999] or ompN [STM1473] or ompC [STM2267].
- sulfoacetate [extracellular] <-> sulfoacetate [periplasm]. sulfoaceate transport via diffusion extracellular to periplasm, encoded by phoE [STM0320] or ompF [STM0999] or ompN [STM1473] or ompC [STM2267].
- L-tartrate [extracellular] <-> L-tartrate [periplasm]. Tartrate transport via diffusion extracellular to periplasm, encoded by phoE [STM0320] or ompF [STM0999] or ompN [STM1473] or ompC [STM2267].
- Taurine [extracellular] <-> Taurine [periplasm]. taurine transport via diffusion extracellular to periplasm, encoded by phoE [STM0320] or ompF [STM0999] or ompN [STM1473] or ompC [STM2267].
- Thiocyanate [extracellular] <-> Thiocyanate [periplasm]. Thiocyanate transport via diffusion extracellular to periplasm, encoded by phoE [STM0320] or ompF [STM0999] or ompN [STM1473] or ompC [STM2267].
- Thymidine [extracellular] <-> Thymidine [periplasm]. thymidine transport via diffusion extracellular to periplasm, encoded by phoE [STM0320] or ompF [STM0999] or ompN [STM1473] or ompC [STM2267].
- Thiamin [extracellular] <-> Thiamin [periplasm]. Thiamine transport via diffusion extracellular to periplasm, encoded by phoE [STM0320] or ompF [STM0999] or ompN [STM1473] or ompC [STM2267].
- L-Threonine-O-3-phosphate [extracellular] <-> L-Threonine-O-3-phosphate [periplasm]. phospho L threonine transport via diffusion extracellular to periplasm, encoded by phoE [STM0320] or ompF [STM0999] or ompN [STM1473] or ompC [STM2267].
- L-Threonine [extracellular] <-> L-Threonine [periplasm]. L threonine transport via diffusion extracellular to periplasm, encoded by phoE [STM0320] or ompF [STM0999] or ompN [STM1473] or ompC [STM2267].
- Thymine [extracellular] <-> Thymine [periplasm]. thymine transport via diffusion extracellular to periplasm, encoded by ompN [STM1473] or ompC [STM2267] or phoE [STM0320] or ompF [STM0999].
- Trimethylamine-N-oxide [extracellular] <-> Trimethylamine-N-oxide [periplasm]. Trimethylamine N oxide transport via diffusion extracellular to periplasm, encoded by phoE [STM0320] or ompF [STM0999] or ompN [STM1473] or ompC [STM2267].
- trimethylamine [extracellular] <-> trimethylamine [periplasm]. Trimethylamine transport via diffusion extracellular to periplasm, encoded by phoE [STM0320] or ompF [STM0999] or ompN [STM1473] or ompC [STM2267].
- Trehalose [extracellular] <-> Trehalose [periplasm]. trehalose transport via diffusion extracellular to periplasm, encoded by phoE [STM0320] or ompF [STM0999] or ompN [STM1473] or ompC [STM2267].
- L-Tryptophan [extracellular] <-> L-Tryptophan [periplasm]. L tryptophan transport via diffusion extracellular to periplasm, encoded by phoE [STM0320] or ompF [STM0999] or ompN [STM1473] or ompC [STM2267].
- Thiosulfate [extracellular] <-> Thiosulfate [periplasm]. thiosulfate transport via diffusion extracellular to periplasm, encoded by phoE [STM0320] or ompF [STM0999] or ompN [STM1473] or ompC [STM2267].
- tungstate [extracellular] <-> tungstate [periplasm]. tungstate transport via diffusion extracellular to periplasm, encoded by ompC [STM2267] or ompN [STM1473] or phoE [STM0320] or ompF [STM0999].
- Tyramine [extracellular] <-> Tyramine [periplasm]. tyramine transport via diffusion extracellular to periplasm, encoded by phoE [STM0320] or ompF [STM0999] or ompN [STM1473] or ompC [STM2267].
- Phosphotyrosine [extracellular] <-> Phosphotyrosine [periplasm]. phopho L tyrosine transport via diffusion extracellular to periplasm, encoded by phoE [STM0320] or ompF [STM0999] or ompN [STM1473] or ompC [STM2267].
- L-Tyrosine [extracellular] <-> L-Tyrosine [periplasm]. L tyrosine transport via diffusion extracellular to periplasm, encoded by phoE [STM0320] or ompF [STM0999] or ompN [STM1473] or ompC [STM2267].
- UDP-N-acetyl-D-glucosamine [extracellular] <-> UDP-N-acetyl-D-glucosamine [periplasm]. UDP N acetyl D glucosamine transport via diffusion extracellular to periplasm, encoded by phoE [STM0320] or ompF [STM0999] or ompN [STM1473] or ompC [STM2267].
- UDP-N-acetyl-D-galactosamine [extracellular] <-> UDP-N-acetyl-D-galactosamine [periplasm]. UDP N acetyl D galactosamine transport via diffusion extracellular to periplasm, encoded by phoE [STM0320] or ompF [STM0999] or ompN [STM1473] or ompC [STM2267].
- UDPgalactose [extracellular] <-> UDPgalactose [periplasm]. UDPgalactose transport via diffusion extracellular to periplasm, encoded by phoE [STM0320] or ompF [STM0999] or ompN [STM1473] or ompC [STM2267].
- UDP-D-glucuronate [extracellular] <-> UDP-D-glucuronate [periplasm]. UDP D glucuronate transport via diffusion extracellular to periplasm, encoded by phoE [STM0320] or ompF [STM0999] or ompN [STM1473] or ompC [STM2267].
- UDPglucose [extracellular] <-> UDPglucose [periplasm]. UDPglucose transport via diffusion extracellular to periplasm, encoded by phoE [STM0320] or ompF [STM0999] or ompN [STM1473] or ompC [STM2267].
- UMP [extracellular] <-> UMP [periplasm]. UMP transport via diffusion extracellular to periplasm, encoded by ompF [STM0999] or ompN [STM1473] or ompC [STM2267] or phoE [STM0320].
- Uracil [extracellular] <-> Uracil [periplasm]. uracil transport via diffusion extracellular to periplasm, encoded by phoE [STM0320] or ompF [STM0999] or ompN [STM1473] or ompC [STM2267].
- Urea [extracellular] <-> Urea [periplasm]. Urea transport via diffusion extracellular to periplasm, encoded by phoE [STM0320] or ompF [STM0999] or ompN [STM1473] or ompC [STM2267].
- L-Valine [extracellular] <-> L-Valine [periplasm]. L valine transport via diffusion extracellular to periplasm, encoded by phoE [STM0320] or ompF [STM0999] or ompN [STM1473] or ompC [STM2267].
- Xanthine [extracellular] <-> Xanthine [periplasm]. xanthine transport via diffusion extracellular to periplasm, encoded by phoE [STM0320] or ompF [STM0999] or ompN [STM1473] or ompC [STM2267].
- Xanthosine-5-phosphate [extracellular] <-> Xanthosine-5-phosphate [periplasm]. XMP transport via diffusion extracellular to periplasm, encoded by phoE [STM0320] or ompF [STM0999] or ompN [STM1473] or ompC [STM2267].
- Xanthosine [extracellular] <-> Xanthosine [periplasm]. xanthosine transport via diffusion extracellular to periplasm, encoded by phoE [STM0320] or ompF [STM0999] or ompN [STM1473] or ompC [STM2267].
- L-Xylulose [extracellular] <-> L-Xylulose [periplasm]. L xylulose transport via diffusion extracellular to periplasm, encoded by phoE [STM0320] or ompF [STM0999] or ompN [STM1473] or ompC [STM2267].
- D-Xylose [extracellular] <-> D-Xylose [periplasm]. D xylose transport via diffusion extracellular to periplasm, encoded by phoE [STM0320] or ompF [STM0999] or ompN [STM1473] or ompC [STM2267].
- Zinc [extracellular] <-> Zinc [periplasm]. zinc Zn2 transport via diffusion extracellular to periplasm, encoded by phoE [STM0320] or ompF [STM0999] or ompN [STM1473] or ompC [STM2267].
- 2-Aminoethylphosphonate [extracellular] <-> 2-Aminoethylphosphonate [periplasm]. AEP transport via diffusion extracellular to periplasm, encoded by phoE [STM0320] or ompF [STM0999] or ompN [STM1473] or ompC [STM2267].
- 4-Hydroxyphenylacetate [extracellular] <-> 4-Hydroxyphenylacetate [periplasm]. 4 hydroxyphenylacetate transport via diffusion extracellular to periplasm, encoded by phoE [STM0320] or ompF [STM0999] or ompN [STM1473] or ompC [STM2267].
- residual-atoms-of-reaction-DMBZIDSYN [extracellular] <-> residual-atoms-of-reaction-DMBZIDSYN [periplasm]. residual atoms of reaction DMBZIDSYN transport via diffusion extracellular to periplasm, encoded by phoE [STM0320] or ompF [STM0999] or ompN [STM1473] or ompC [STM2267].
- Salmochelin-SX [extracellular] <-> Salmochelin-SX [periplasm]. Salmochelin SX via diffusion extracellular to periplasm, encoded by phoE [STM0320] or ompF [STM0999] or ompN [STM1473] or ompC [STM2267].
- D-Tagatose [extracellular] <-> D-Tagatose [periplasm]. D Tagatose transport via diffusion extracellular to periplasm, encoded by phoE [STM0320] or ompF [STM0999] or ompN [STM1473] or ompC [STM2267].
- Aminoimidazole-riboside [extracellular] <-> Aminoimidazole-riboside [periplasm]. Aminoimidazole riboside transport via diffusion extracellular to periplasm, encoded by phoE [STM0320] or ompF [STM0999] or ompN [STM1473] or ompC [STM2267].
- Phosphoenolpyruvate [extracellular] <-> Phosphoenolpyruvate [periplasm]. Phosphoenolpyruvate transport via diffusion extracellular to periplasm, encoded by phoE [STM0320] or ompF [STM0999] or ompN [STM1473] or ompC [STM2267].
- D-Glycerate-2-phosphate [extracellular] <-> D-Glycerate-2-phosphate [periplasm]. D Glycerate 2 phosphate transport via diffusion extracellular to periplasm, encoded by phoE [STM0320] or ompF [STM0999] or ompN [STM1473] or ompC [STM2267].
- 3-Phospho-D-glycerate [extracellular] <-> 3-Phospho-D-glycerate [periplasm]. 3 Phospho D glycerate transport via diffusion extracellular to periplasm, encoded by phoE [STM0320] or ompF [STM0999] or ompN [STM1473] or ompC [STM2267].
- Tetrathionate [extracellular] <-> Tetrathionate [periplasm]. Tetrathionate transport via diffusion extracellular to periplasm, encoded by phoE [STM0320] or ompF [STM0999] or ompN [STM1473] or ompC [STM2267].
- Formamide [extracellular] <-> Formamide [periplasm]. Formamide transport via diffusion extracellular to periplasm, encoded by phoE [STM0320] or ompF [STM0999] or ompN [STM1473] or ompC [STM2267].
- D-tartrate [extracellular] <-> D-tartrate [periplasm]. D Tartrate transport via diffusion extracellular to periplasm, encoded by phoE [STM0320] or ompF [STM0999] or ompN [STM1473] or ompC [STM2267].
- Ferrioxamine-G [extracellular] <-> Ferrioxamine-G [periplasm]. Ferrioxamine G transport via diffusion extracellular to periplasm, encoded by phoE [STM0320] or ompF [STM0999] or ompN [STM1473] or ompC [STM2267].
- Ferrioxamine-E [extracellular] <-> Ferrioxamine-E [periplasm]. Ferrioxamine E transport via diffusion extracellular to periplasm, encoded by phoE [STM0320] or ompF [STM0999] or ompN [STM1473] or ompC [STM2267].
- Ferrioxamine-B [extracellular] <-> Ferrioxamine-B [periplasm]. Ferrioxamine B transport via diffusion extracellular to periplasm, encoded by phoE [STM0320] or ompF [STM0999] or ompN [STM1473] or ompC [STM2267].
- 2-Deoxy-D-ribose [extracellular] <-> 2-Deoxy-D-ribose [periplasm]. deoxyribose transport via diffusion extracellular to periplasm, encoded by phoE [STM0320] or ompF [STM0999] or ompN [STM1473] or ompC [STM2267].